Gut microbiome atlas model msp_0711c: Cysteine and methionine metabolism
Organism: Rikenella microfusus (metagenomic species pangenome msp_0711c)
19 reactions.
The model file names no subsystems; reactions are grouped by the subsystem or pathway that their identifiers have in BiGG, VMH, KEGG or MetaCyc, so a group may be only a fragment of its pathway.

- L-Serine ⇌ H2O + Dehydroalanine in the cytosol. L-Serine hydro-lyase (deaminating) (EC 4.3.1.17), no gene assigned.
- H2O + L-Cysteine → NH3 + Pyruvate + H2S in the cytosol. L-Cysteine L-homocysteine-lyase (deaminating) (EC 4.1.99.1, 4.4.1.1, 4.4.1.8), no gene assigned.
- H2O + L-Cystine ⇌ NH3 + Pyruvate + Thiocysteine in the cytosol. L-Cystine Lysteine-lyase (deaminating) (EC 4.4.1.1, 4.4.1.8), no gene assigned.
- H2S + O-Acetyl-L-homoserine → Acetate + H+ + Homocysteine in the cytosol. O-Acetyl-L-homoserine acetate-lyase (adding methanethiol) (EC 2.5.1.49, 4.2.99.8, 4.2.99.10), no gene assigned.
- Adenosine + Homocysteine → H2O + S-Adenosyl-homocysteine in the cytosol. S-Adenosyl-L-homocysteine hydrolase (EC 3.3.1.1), no gene assigned.
- H2O + S-Adenosyl-homocysteine ⇌ Adenine + S-Ribosylhomocysteine in the cytosol. S-Adenosyl-L-homocysteine homocysteinylribohydrolase (EC 3.2.2.9), no gene assigned.
- H2O + 5-Methylthioadenosine ⇌ Adenine + 5-Methylthio-D-ribose in the cytosol. Methylthioadenosine methylthioribohydrolase (EC 3.2.2.16, 3.2.2.9), no gene assigned.
- 5-Methyltetrahydrofolate + Homocysteine → L-Methionine + Tetrahydrofolate in the cytosol. 5-Methyltetrahydrofolate:L-homocysteine S-methyltransferase (EC 2.1.1.13, 2.1.1.14), no gene assigned.
- H2O + ATP + L-Methionine ⇌ Phosphate + PPi + S-Adenosyl-L-methionine in the cytosol. ATP:L-methione S-adenosyltransferase (EC 2.5.1.6), no gene assigned.
- S-Adenosyl-L-methionine + DNA cytosine → S-Adenosyl-homocysteine + H+ + DNA 5-methylcytosine in the cytosol. S-Adenosyl-L-methionine:DNA (cytosine-5-)-methyltransferase (EC 2.1.1.37), no gene assigned.
- O2 + L-Cysteine → H+ + 3-Sulfinoalanine in the cytosol. L-Cysteine:oxygen oxidoreductase (EC 1.13.11.20), no gene assigned.
- Acetyl-CoA + L-Homoserine → CoA + O-Acetyl-L-homoserine in the cytosol. Acetyl-CoA:L-homoserine O-acetyltransferase (EC 2.3.1.31), no gene assigned.
- H2S2O3 + O-Acetyl-L-homoserine + trdrd → Acetate + Sulfite + Homocysteine + trdox in the cytosol. O-Acetyl-L-homoserine acetate-lyase (adding methanethiol) (EC 2.5.1.49), no gene assigned.
- Succinyl-CoA + L-Homoserine → CoA + O-Succinyl-L-homoserine in the cytosol. Succinyl-CoA:L-homoserine O-succinyltransferase (EC 2.3.1.46), no gene assigned.
- L-Methionine S-oxide + trdrd → H2O + L-Methionine + trdox in the cytosol. L-methionine:oxidized-thioredoxin S-oxidoreductase (EC 1.8.4.13, 1.8.4.14), no gene assigned.
- H2O + L-Cysteate → NH3 + Pyruvate + Sulfite in the cytosol. L-cysteate bisulfite-lyase (deaminating) (EC 4.4.1.25), no gene assigned.
- 2-Oxoglutarate + L-Cysteine ⇌ L-Glutamate + Mercaptopyruvate in the cytosol. L-Cysteine:2-oxoglutarate aminotransferase (EC 2.6.1.3, 2.6.1.1), no gene assigned.
- 2-Oxoglutarate + L-Cysteate ⇌ L-Glutamate + 3-Sulfopyruvate in the cytosol. L-Cysteate:2-oxoglutarate aminotransferase (EC 2.6.1.1), no gene assigned.
- L-Glutamate + 3-Sulfinopyruvate → 2-Oxoglutarate + 3-Sulfinoalanine in the cytosol. 3-Sulfino-L-alanine:2-oxoglutarate aminotransferase (EC 2.6.1.1), no gene assigned.